BiGGr 562_15196: Glutamate metabolism
Organism: Escherichia coli (genome 562.15196)
4 reactions and 6 genes.
The model file names no subsystems; reactions are grouped by the subsystem or pathway that their identifiers have in BiGG, VMH, KEGG or MetaCyc, so a group may be only a fragment of its pathway.

1. glutaminase (GLUNpp), EC 1.4.1.13, 1.4.7.1, 3.5.1.2
   L-glutamine + water -> L-glutamate(1-) + ammonium  (periplasm)
   Genes: AOILFCCJ_02365

2. Glutamate Decarboxylase (GLUDC), EC 4.1.1.15
   L-glutamate(1-) + hydron -> gamma-aminobutyric acid + carbon dioxide  (cytosol)
   Genes: AOILFCCJ_01706 or AOILFCCJ_03874

3. glutamate synthase (NADPH) (GLUSy), EC 1.4.1.13
   2-oxoglutarate(2-) + L-glutamine + hydron + NADPH(4-) -> 2 L-glutamate(1-) + NADP(3-)  (cytosol)
   Genes: AOILFCCJ_02031 and AOILFCCJ_02032

4. glutamine synthetase (GLNS), EC 6.3.1.2
   ATP(4-) + L-glutamate(1-) + ammonium -> ADP(3-) + L-glutamine + hydron + hydrogenphosphate  (cytosol)
   Genes: AOILFCCJ_01302